Valine, leucine and isoleucine degradation in Limosilactobacillus reuteri
Subsystem of Lreu_LR1 (Lactobacillus_reuteri_MM41A_GEM), a genome-scale metabolic model of Limosilactobacillus reuteri. It holds 3 reactions and 4 genes.
The model file names no subsystems; reactions are grouped by the subsystem or pathway that their identifiers have in BiGG, VMH, KEGG or MetaCyc, so a group may be only a fragment of its pathway.

1. 2-oxoisovalerate dehydrogenase (acylating; 4-methyl-2-oxopentaoate), EC 1.2.1.-, 1.2.1.25
   4-Methyl-2-oxopentanoate + CoA + NAD+ => CO2 + Isovaleryl-CoA + NADH  (cytosol)
   Genes: DKZ20_02260 and DKZ20_02255 and DKZ20_02250 and DKZ20_02265 Closed in the default model.

2. 2-oxoisovalerate dehydrogenase (acylating; 3-methyl-2-oxobutanoate), EC 1.2.1.25
   3-Methyl-2-oxobutanoate + CoA + NAD+ => CO2 + Isobutyryl-CoA + NADH  (cytosol)
   Genes: DKZ20_02260 and DKZ20_02255 and DKZ20_02250 and DKZ20_02265 Closed in the default model.

3. 2-oxoisovalerate dehydrogenase (acylating; 3-methyl-2-oxopentanoate), EC 1.2.1.-, 1.2.1.25
   (S)-3-Methyl-2-oxopentanoate + CoA + NAD+ => 2-Methylbutanoyl-CoA + CO2 + NADH  (cytosol)
   Genes: DKZ20_02260 and DKZ20_02255 and DKZ20_02250 and DKZ20_02265 Closed in the default model.